Gut microbiome atlas model msp_0388: Alanine, aspartate and glutamate metabolism
Organism: Faecalibacterium prausnitzii 3 (metagenomic species pangenome msp_0388)
13 reactions.
The model file names no subsystems; reactions are grouped by the subsystem or pathway that their identifiers have in BiGG, VMH, KEGG or MetaCyc, so a group may be only a fragment of its pathway.

1. L-Glutamate:NADP+ oxidoreductase (deaminating), EC 1.4.1.3, 1.4.1.4
   NADPH + NH3 + 2-Oxoglutarate + H+ => H2O + NADP + L-Glutamate  (cytosol)

2. L-Glutamate:ammonia ligase (ADP-forming), EC 6.3.1.2
   ATP + NH3 + L-Glutamate => ADP + Phosphate + L-Glutamine + H+  (cytosol)

3. L-Glutamate:NADP+ oxidoreductase (transaminating), EC 1.4.1.13
   NADPH + 2-Oxoglutarate + L-Glutamine + H+ => NADP + 2 L-Glutamate  (cytosol)

4. L-Aspartate:2-oxoglutarate aminotransferase, EC 2.6.1.1
   2-Oxoglutarate + L-Aspartate <=> L-Glutamate + Oxaloacetate  (cytosol)

5. 4-Aminobutanoate:2-oxoglutarate aminotransferase, EC 2.6.1.19
   2-Oxoglutarate + GABA <=> L-Glutamate + 4-Oxobutanoate  (cytosol)

6. Succinate-semialdehyde:NADP+ oxidoreductase, EC 1.2.1.16
   H2O + NADP + 4-Oxobutanoate => NADPH + Succinate + 2 H+  (cytosol)

7. L-Glutamine amidohydrolase, EC 3.5.1.2, 3.5.1.38, 6.3.5.5
   H2O + L-Glutamine => NH3 + L-Glutamate  (cytosol)

8. L-aspartate:L-glutamine amido-ligase (AMP-forming), EC 6.3.5.4
   H2O + ATP + L-Aspartate + L-Glutamine => PPi + AMP + L-Glutamate + L-Asparagine  (cytosol)

9. L-Asparagine amidohydrolase, EC 3.5.1.1, 3.5.1.38
   H2O + L-Asparagine => NH3 + L-Aspartate  (cytosol)

10. L-Aspartate:ammonia ligase (AMP-forming), EC 6.3.1.1
   ATP + NH3 + L-Aspartate => PPi + AMP + L-Asparagine  (cytosol)

11. L-Citrulline:L-aspartate ligase (AMP-forming), EC 6.3.4.5
   ATP + L-Aspartate + Citrulline <=> PPi + AMP + L-Argininosuccinate  (cytosol)

12. N-(L-Argininosuccinate) arginie-lyase, EC 4.3.2.1
   L-Argininosuccinate => L-Arginine + Fumarate  (cytosol)

13. L-Glutamine:D-fructose-6-phosphate aminotransferase (hexose, EC 2.6.1.16
   L-Glutamine + D-fructose-6-phosphate => L-Glutamate + D-Glucosamine phosphate  (cytosol)